One subsystem of AGORA2 Shigella flexneri CCH060, a genome-scale metabolic model of Shigella flexneri CCH060, version 2.01: 3 reactions and 5 genes.

1. Superoxide Dismutase, EC 1.15.1.1
   2 H+ + 2 superoxide -> Hydrogen peroxide + O2  (cytosol)
   Genes: BE85_RS04230 or BE85_RS13245 or BE85_RS13285

2. hydrogen peroxide reductase (thioredoxin), EC 1.11.1.7
   Hydrogen peroxide + Reduced thioredoxin -> 2 H2O + Oxidized thioredoxin  (cytosol)
   Genes: BE85_RS03615

3. Hydrogen-Peroxide:Hydrogen-Peroxide Oxidoreductase Ec:1.11.1.6
   2 Hydrogen peroxide -> 2 H2O + O2  (cytosol)
   Genes: BE85_RS04410

Genes: BE85_RS04230, BE85_RS13245, BE85_RS13285, BE85_RS03615, BE85_RS04410

Subsystem: ROS detoxification